Citric Acid Cycle in an organism or community that the file does not name
Subsystem of GCF_009876385.1 (pascalaldo/bigg_models_data), a genome-scale metabolic model of an organism or community that the file does not name. It holds 7 reactions and 6 genes.
The model file names no subsystems; reactions are grouped by the subsystem or pathway that their identifiers have in BiGG, VMH, KEGG or MetaCyc, so a group may be only a fragment of its pathway.

1. Fumarase, EC 4.2.1.2
   Fumarate + H2O <-> L-Malate  (cytosol)
   Genes: CLOINNGCF_009876385_20170
   Rhea 12460, 12461; KEGG R01082; MetaNetX MNXR99705

2. Malate dehydrogenase, EC 1.1.1.299, 1.1.1.37
   L-Malate + NAD+ <-> H+ + NADH + Oxaloacetate  (cytosol)
   Genes: CLOINNGCF_009876385_12715
   Rhea 21432, 21433; KEGG R00342; MetaNetX MNXR101439

3. Citrate synthase, EC 2.3.3.1, 2.3.3.16, 2.3.3.3
   Acetyl-CoA + H2O + Oxaloacetate -> Citrate + CoA + H+  (cytosol)
   Genes: CLOINNGCF_009876385_03840 or CLOINNGCF_009876385_17825
   Rhea 16845, 16846; KEGG R00351; MetaNetX MNXR96920

4. Aconitate hydratase, EC 4.2.1.3
   Citrate <-> Isocitrate  (cytosol)
   Genes: CLOINNGCF_009876385_03845
   Rhea 10336, 10337; KEGG R01324; MetaNetX MNXR95384

5. Aconitase (half-reaction B, Isocitrate hydro-lyase), EC 4.2.1.3
   Cis-Aconitate + H2O <-> Isocitrate  (cytosol)
   Genes: CLOINNGCF_009876385_03845
   Rhea 22144, 22145; KEGG R01900; MetaNetX MNXR95387

6. Isocitrate dehydrogenase (NADP), EC 1.1.1.42
   Isocitrate + NADP+ <-> 2-Oxoglutarate + CO2 + NADPH  (cytosol)
   Genes: CLOINNGCF_009876385_03835
   Rhea 19629, 19630; KEGG R00267; MetaNetX MNXR100781

7. Aconitase (half-reaction A, Citrate hydro-lyase), EC 4.2.1.3
   Citrate <-> Cis-Aconitate + H2O  (cytosol)
   Genes: CLOINNGCF_009876385_03845
   Rhea 10228, 10229; KEGG R01325; MetaNetX MNXR95386